A KEGG organism pathway
Organism: Polycladomyces abyssicola (Prokaryotes > Bacteria > Bacilli > Polycladomyces)
The steps and any description are KEGG's general ones. This genome's genes are matched to them by orthology.

## Reaction sequence 1
(1) D-Fructose 6-phosphate => D-Glucosamine 6-phosphate. L-Glutamine + D-Fructose 6-phosphate <=> L-Glutamate + D-Glucosamine 6-phosphate (R00768, EC 2.6.1.16). Catalysed by glutamine---fructose-6-phosphate transaminase (isomerizing): glmS (JIR001_02270), JIR001_23370.
(2) D-Glucosamine 6-phosphate => alpha-D-Glucosamine 1-phosphate. alpha-D-Glucosamine 1-phosphate <=> D-Glucosamine 6-phosphate (R02060, EC 5.4.2.10). Catalysed by phosphoglucosamine mutase: glmM (JIR001_02260).
(3) alpha-D-Glucosamine 1-phosphate => N-Acetyl-alpha-D-glucosamine 1-phosphate. Acetyl-CoA + alpha-D-Glucosamine 1-phosphate <=> CoA + N-Acetyl-alpha-D-glucosamine 1-phosphate (R05332, EC 2.3.1.157). Catalysed by bifunctional UDP-N-acetylglucosamine pyrophosphorylase / glucosamine-1-phosphate N-acetyltransferase: glmU (JIR001_00660).
(4) N-Acetyl-alpha-D-glucosamine 1-phosphate => UDP-N-acetyl-alpha-D-glucosamine. UTP + N-Acetyl-alpha-D-glucosamine 1-phosphate <=> Diphosphate + UDP-N-acetyl-alpha-D-glucosamine (R00416, EC 2.7.7.23). Catalysed by bifunctional UDP-N-acetylglucosamine pyrophosphorylase / glucosamine-1-phosphate N-acetyltransferase: glmU.
(5) UDP-N-acetyl-alpha-D-glucosamine => UDP-N-acetyl-3-(1-carboxyvinyl)-D-glucosamine. Phosphoenolpyruvate + UDP-N-acetyl-alpha-D-glucosamine <=> UDP-N-acetyl-3-(1-carboxyvinyl)-D-glucosamine + Orthophosphate (R00660, EC 2.5.1.7). Catalysed by UDP-N-acetylglucosamine 1-carboxyvinyltransferase: murA (JIR001_20300), murA1 (JIR001_30250), murA2 (JIR001_30700).
(6) UDP-N-acetyl-3-(1-carboxyvinyl)-D-glucosamine => UDP-N-acetylmuramate. UDP-N-acetylmuramate + NAD+ <=> UDP-N-acetyl-3-(1-carboxyvinyl)-D-glucosamine + NADH + H+ (R03191, EC 1.3.1.98). Catalysed by UDP-N-acetylmuramate dehydrogenase: murB (JIR001_20310). Alternatively: UDP-N-acetylmuramate + NADP+ <=> UDP-N-acetyl-3-(1-carboxyvinyl)-D-glucosamine + NADPH + H+ (R03192, EC 1.3.1.98). Catalysed by UDP-N-acetylmuramate dehydrogenase: murB.

## Reaction sequence 2
(1) D-Glucose 1-phosphate => dTDP-glucose. dTTP + D-Glucose 1-phosphate <=> Diphosphate + dTDP-glucose (R02328, EC 2.7.7.24). Catalysed by glucose-1-phosphate thymidylyltransferase: JIR001_17230.
(2) dTDP-glucose => dTDP-4-oxo-6-deoxy-D-glucose. dTDP-glucose <=> dTDP-4-oxo-6-deoxy-D-glucose + H2O (R06513, EC 4.2.1.46). Catalysed by dTDP-glucose 4,6-dehydratase: JIR001_17220.
(3) dTDP-4-oxo-6-deoxy-D-glucose <=> dTDP-4-dehydro-beta-L-rhamnose (R06514, EC 5.1.3.13). Catalysed by dTDP-4-dehydrorhamnose 3,5-epimerase: JIR001_17200.
(4) dTDP-4-dehydro-beta-L-rhamnose => dTDP-L-rhamnose. dTDP-L-rhamnose + NADP+ <=> dTDP-4-dehydro-beta-L-rhamnose + NADPH + H+ (R02777, EC 1.1.1.133). Catalysed by dTDP-4-dehydrorhamnose reductase: JIR001_17210.

## Reaction sequence 3
(1) D-Fructose 6-phosphate <=> D-Mannose 6-phosphate. D-Mannose 6-phosphate <=> D-Fructose 6-phosphate (R00772, EC 5.3.1.8). Catalysed by mannose-6-phosphate isomerase: manA_1 (JIR001_08600), manA_2 (JIR001_25120).
(2) D-Mannose 6-phosphate <=> D-Mannose 1-phosphate (R01818, EC 5.4.2.8). Catalysed by phosphomannomutase / phosphoglucomutase: JIR001_25130; mannose-1-phosphate guanylyltransferase / phosphomannomutase: JIR001_17110.
(3) D-Mannose 1-phosphate => GDP-mannose. GTP + D-Mannose 1-phosphate <=> Diphosphate + GDP-mannose (R00885, EC 2.7.7.13). Catalysed by mannose-1-phosphate guanylyltransferase: JIR001_25160; mannose-1-phosphate guanylyltransferase / phosphomannomutase: JIR001_17110.

## Reaction sequence 4
(1) alpha-D-Galactose => alpha-D-Galactose 1-phosphate. ATP + alpha-D-Galactose <=> ADP + alpha-D-Galactose 1-phosphate (R01092, EC 2.7.1.6). Catalysed by galactokinase: galK (JIR001_19870).
(2) alpha-D-Galactose 1-phosphate => UDP-alpha-D-galactose. UDP-glucose + alpha-D-Galactose 1-phosphate <=> D-Glucose 1-phosphate + UDP-alpha-D-galactose (R00955, EC 2.7.7.12). Catalysed by UDPglucose--hexose-1-phosphate uridylyltransferase: galT (JIR001_19880).

## Reaction sequence 5
(1) UDP-glucose => UDP-glucuronate. UDP-glucose + H2O + 2 NAD+ <=> UDP-glucuronate + 2 NADH + 2 H+ (R00286, EC 1.1.1.22). Catalysed by UDPglucose 6-dehydrogenase: JIR001_03990.
(2) UDP-glucuronate <=> UDP-D-galacturonate (R01385, EC 5.1.3.6). Catalysed by UDP-glucuronate 4-epimerase: JIR001_00510.

## Reaction sequence 6 (genes listed for only part of it)
(1) UDP-N-acetyl-alpha-D-glucosamine => UDP-N-acetyl-2-amino-2-deoxy-D-glucuronate. UDP-N-acetyl-alpha-D-glucosamine + 2 NAD+ + H2O <=> UDP-N-acetyl-2-amino-2-deoxy-D-glucuronate + 2 NADH + 2 H+ (R00421, EC 1.1.1.136). Catalysed by UDP-N-acetyl-D-glucosamine dehydrogenase: JIR001_30130.
(2) UDP-N-acetyl-2-amino-2-deoxy-D-glucuronate => UDP-2-acetamido-2-deoxy-alpha-D-ribo-hex-3-uluronate. UDP-N-acetyl-2-amino-2-deoxy-D-glucuronate + NAD+ <=> UDP-2-acetamido-2-deoxy-alpha-D-ribo-hex-3-uluronate + NADH + H+ (R10140, EC 1.1.1.335). Catalysed by UDP-N-acetyl-2-amino-2-deoxyglucuronate dehydrogenase: JIR001_23250, JIR001_30150.
(3) UDP-2-acetamido-2-deoxy-alpha-D-ribo-hex-3-uluronate => UDP-2-acetamido-3-amino-2,3-dideoxy-alpha-D-glucuronate. Reaction R10141. No gene is listed for this step.
(4) UDP-2-acetamido-3-amino-2,3-dideoxy-alpha-D-glucuronate => UDP-2,3-diacetamido-2,3-dideoxy-alpha-D-glucuronate. Reaction R10100. No gene is listed for this step.
(5) UDP-2,3-diacetamido-2,3-dideoxy-alpha-D-glucuronate <=> UDP-2,3-diacetamido-2,3-dideoxy-alpha-D-mannuronate (R09600, EC 5.1.3.23). Catalysed by UDP-GlcNAc3NAcA epimerase: JIR001_30170.

## Reaction sequence 7 (genes listed for only part of it)
(1) alpha-D-Glucose => alpha-D-Glucose 6-phosphate. ATP + alpha-D-Glucose <=> ADP + alpha-D-Glucose 6-phosphate (R01786, EC 2.7.1.2). Catalysed by glucokinase: JIR001_23360, JIR001_29000, JIR001_31330, xylR (JIR001_31370).
(2) alpha-D-Glucose 6-phosphate => D-Glucose 1-phosphate. D-Glucose 1-phosphate <=> alpha-D-Glucose 6-phosphate (R00959, EC 5.4.2.2). Catalysed by phosphoglucomutase: pgcA (JIR001_02320); phosphomannomutase / phosphoglucomutase: JIR001_25130.
(3) D-Glucose 1-phosphate => UDP-glucose. Reaction R00289. No gene is listed for this step.

## Further reactions
  GDP-4-dehydro-6-deoxy-D-mannose => GDP-4-amino-4,6-dideoxy-alpha-D-mannose. GDP-4-amino-4,6-dideoxy-alpha-D-mannose + 2-Oxoglutarate <=> GDP-4-dehydro-6-deoxy-D-mannose + L-Glutamate (R10460, EC 2.6.1.102). Catalysed by perosamine synthetase: JIR001_23190.
  UDP-glucose <=> UDP-alpha-D-galactose (R00291, EC 5.1.3.2). Catalysed by UDP-glucose 4-epimerase: galE (JIR001_19860), JIR001_30050.
  alpha-D-Glucose 6-phosphate <=> D-Fructose 6-phosphate (R13199, EC 5.3.1.9). Catalysed by glucose-6-phosphate isomerase: pgi (JIR001_19890).
  D-Fructose => D-Fructose 6-phosphate. ATP + D-Fructose <=> ADP + D-Fructose 6-phosphate (R00760, EC 2.7.1.4). Catalysed by fructokinase: JIR001_07780.

This pathway is Biosynthesis of nucleotide sugars - Polycladomyces abyssicola.
KEGG pathway pabs01250
Class: Pathway map

## Modules complete in this genome
  UDP-Gal biosynthesis, Gal => UDP-Gal (M00554)
  dTDP-L-Rha biosynthesis, Glc-1P => dTDP-L-Rha (M00793)
  UDP-GlcNAc biosynthesis, prokaryotes, Fru-6P => UDP-GlcNAc (M00909)
  UDP-MurNAc biosynthesis, Fru-6P => UDP-MurNAc (M00995)
  UDP-GlcA/GalA biosynthesis, UDP-Glc => UDP-GlcA => UDP-GalA (M00999)
  GDP-Man biosynthesis, Fru-6P => GDP-Man (M01000)
